One subsystem of BY (cumbof/muODE), a genome-scale metabolic model of an organism or community that the file does not name: 7 reactions and 2 genes.

1. L-Aspartate:2-oxoglutarate aminotransferase, EC 2.6.1.1, 2.6.1.57, 2.6.1.27
   2-Oxoglutarate + L-Aspartate <=> L-Glutamate + Oxaloacetate  (cytosol)
   Genes: CM170637_1_327 or CM170637_1_4491

2. L-Phenylalanine:2-oxoglutarate aminotransferase, EC 2.6.1.1, 2.6.1.57, 2.6.1.27
   2-Oxoglutarate + L-Phenylalanine <=> L-Glutamate + Phenylpyruvate  (cytosol)
   Genes: CM170637_1_327 or CM170637_1_4491

3. L-Tyrosine:2-oxoglutarate aminotransferase, EC 2.6.1.1, 2.6.1.57, 2.6.1.27
   2-Oxoglutarate + L-Tyrosine <=> L-Glutamate + p-hydroxyphenylpyruvate  (cytosol)
   Genes: CM170637_1_327 or CM170637_1_4491

4. L-Cysteine:2-oxoglutarate aminotransferase, EC 2.6.1.1, 2.6.1.57, 2.6.1.27
   2-Oxoglutarate + L-Cysteine <=> L-Glutamate + Mercaptopyruvate  (cytosol)
   Genes: CM170637_1_327 or CM170637_1_4491

5. L-Cysteate:2-oxoglutarate aminotransferase, EC 2.6.1.1, 2.6.1.57, 2.6.1.27
   2-Oxoglutarate + L-Cysteate <=> L-Glutamate + 3-Sulfopyruvate  (cytosol)
   Genes: CM170637_1_327 or CM170637_1_4491

6. 3-Sulfino-L-alanine:2-oxoglutarate aminotransferase, EC 2.6.1.1, 2.6.1.57, 2.6.1.27
   2-Oxoglutarate + 3-Sulfinoalanine <=> L-Glutamate + 3-Sulfinopyruvate  (cytosol)
   Genes: CM170637_1_327 or CM170637_1_4491

7. L-erythro-4-Hydroxyglutamate:2-oxoglutarate aminotransferase, EC 2.6.1.1, 2.6.1.57, 2.6.1.27
   2-Oxoglutarate + (2S,4R)-2-amino-4-hydroxypentanedioate <=> L-Glutamate + (2R)-2-hydroxy-4-oxopentanedioate  (cytosol)
   Genes: CM170637_1_327 or CM170637_1_4491

Genes: CM170637_1_327, CM170637_1_4491

Subsystem: L-aspartate degradation I